One subsystem of filtered-Reactions.tbl (DriesClose/Validation-PaRMMoSaHN), a genome-scale metabolic model of an organism or community that the file does not name: 9 reactions and 5 genes.

1. GTP 7,8-8,9-dihydrolase (diphosphate-forming), EC 3.5.4.25
   3 H2O + GTP → PPi + 3 H+ + Formate + 2,5-Diamino-6-(5'-phosphoribosylamino)-4-pyrimidineone  (cytosol)
   Genes: HFBJIN_06875

2. 2,5-Diamino-6-hydroxy-4-(5-phosphoribosylamino)-pyrimidine 2-aminohydrolase, EC 3.5.4.26
   H2O + H+ + 2,5-Diamino-6-(5'-phosphoribosylamino)-4-pyrimidineone → NH3 + 5-Amino-6--5-phosphoribosylaminouracil  (cytosol)
   Genes: HFBJIN_06865

3. 5-amino-6-(5-phosphoribitylamino)uracil:NADP+ 1'-oxidoreductase, EC 1.1.1.193
   NADP + 5-Amino-6--5-phosphoribitylaminouracil ⇌ H+ + NADPH + 5-Amino-6--5-phosphoribosylaminouracil  (cytosol)
   Genes: HFBJIN_06865

4. D-ribulose 5-phosphate formate-lyase (L-3,4-dihydroxybutan-2-one 4-phosphate-forming), EC 4.1.99.12
   D-Ribulose5-phosphate → H+ + Formate + 3-4-dihydroxy-2-butanone4-phosphate  (cytosol)
   Genes: HFBJIN_06875

5. 5-amino-6-(D-ribitylamino)uracil butanedionetransferase, EC 2.5.1.78
   4--1-D-Ribitylamino-5-aminouracil + 3-4-dihydroxy-2-butanone4-phosphate ⇌ 2 H2O + Phosphate + H+ + 6-7-Dimethyl-8--1-D-ribityllumazine  (cytosol)
   Genes: HFBJIN_06880

6. 6,7-Dimethyl-8-(1-D-ribityl)lumazine:6,7-dimethyl-8-(1-D-ribityl)lumazine 2,3-butanediyltransferase, EC 2.5.1.9
   H+ + 2 6-7-Dimethyl-8--1-D-ribityllumazine → Riboflavin + 4--1-D-Ribitylamino-5-aminouracil  (cytosol)
   Genes: HFBJIN_06870

7. ATP:riboflavin 5'-phosphotransferase, EC 2.7.1.26
   Riboflavin + ATP → H+ + ADP + FMN  (cytosol)
   Genes: HFBJIN_06775

8. ATP:FMN adenylyltransferase, EC 2.7.7.2
   ATP + FMN ⇌ PPi + FAD  (cytosol)
   Genes: HFBJIN_06775

9. 2,5-diamino-6-ribitylamino-4(3H)-pyrimidinone 5'-phosphate deaminase, EC 3.5.4.26
   H2O + H+ + 2,5-diamino-6-ribitylamino-4(3H)-pyrimidinone 5'-phosphate → NH3 + 5-Amino-6--5-phosphoribitylaminouracil  (cytosol)
   Genes: HFBJIN_06865

Subsystem: flavin biosynthesis I (bacteria and plants)